Unassigned in Streptococcus sanguinis SK355
Subsystem of AGORA2 Streptococcus sanguinis SK355, a genome-scale metabolic model of Streptococcus sanguinis SK355, version 2.01. It holds 4 reactions and 7 genes.

1. Oxaloacetate Decarboxylase (OAADC), EC 1.1.1.38, 1.1.1.40, 4.1.1.-, 4.1.1.3
   H+ + Oxaloacetate => CO2 + Pyruvate  (cytosol)
   Genes: HMPREF9389_RS06910 or WP_002929129.1
   KEGG R00219; MetaNetX MNXR102097

2. ATP:(R)-Glycerate 3-Phosphotransferase Ec:2.7.1.31 (r0339)
   ATP + D-glycerate => 3-Phospho-D-glycerate + ADP + H+  (cytosol)
   Genes: (WP_002930053.1 or HMPREF9389_RS00130 or HMPREF9389_RS04235) or HMPREF9389_RS01910
   MetaNetX MNXR2756

3. Isocitrate:NADP+ Oxidoreductase (Decarboxylating) Ec:1.1.1.42 (r0422)
   Isocitrate + NADP+ <=> oxalatosuccinate(3-) + H+ + NADPH  (cytosol)
   Genes: HMPREF9389_RS05140
   KEGG R01899; MetaNetX MNXR105340

4. Oxalosuccinate:NADP+ Oxidoreductase (Decarboxylating) Ec:1.1.1.42 (r0082)
   oxalatosuccinate(3-) + H+ => 2-Oxoglutarate + CO2  (cytosol)
   Genes: HMPREF9389_RS05140
   KEGG R00268; MetaNetX MNXR105305